ME_matrix_GlcAer_WT (opencobra/cobratoolbox): Reactions with no subsystem (part 234 of 494)
Organism: an organism or community that the file does not name
61636 reactions.

- 9104 H2O + rib_70_elo1_b3679_16_cplx -> 9104 EF-G.GDP + 9104 EF-Tu.GDP + 592 ala1_tRNA + 272 ala2_tRNA + 240 arg1_tRNA + 16 argX_tRNA + 304 asn1_tRNA + 256 asp1_tRNA + 80 cysT_tRNA + 16 fmet_tRNA + 160 gln1_tRNA + 112 gln2_tRNA + 160 glu1_tRNA + 592 gly1_tRNA + 64 glyT_tRNA + 192 glyU_tRNA + 18208 H+ + 112 hisR_tRNA + 864 ile1_tRNA + 16 ile2_tRNA + 560 leu1_tRNA + 128 leu2_tRNA + 176 leuU_tRNA + 112 leuW_tRNA + 144 leuZ_tRNA + 352 lys1_tRNA + 288 met1_tRNA + 45600 mg2 + 640 phe1_tRNA + 18208 Phosphate + 288 pro1_tRNA + 48 proL_tRNA + 64 proM_tRNA + rib_70_elo2_b3679_16_cplx + 64 ser1_tRNA + 16 ser2_tRNA + 96 ser3_tRNA + 80 serT_tRNA + 224 serV_tRNA + 256 thr1_tRNA + 32 thr2_tRNA + 192 thr3_tRNA + 32 thrU_tRNA + 160 trpT_tRNA + 304 tyr1_tRNA + 496 val1_tRNA + 208 val2_tRNA + 112 val3_tRNA. tl_elo_b3679_16_rib2, no gene assigned.
- 570 EF-G.GTP + 37 EF-Tu.GTP.ala1-tRNA + 17 EF-Tu.GTP.ala2-tRNA + 15 EF-Tu.GTP.arg1-tRNA + EF-Tu.GTP.argX-tRNA + 19 EF-Tu.GTP.asn1-tRNA + 16 EF-Tu.GTP.asp1-tRNA + 5 EF-Tu.GTP.cysT-tRNA + 10 EF-Tu.GTP.gln1-tRNA + 7 EF-Tu.GTP.gln2-tRNA + 10 EF-Tu.GTP.glu1-tRNA + 37 EF-Tu.GTP.gly1-tRNA + 4 EF-Tu.GTP.glyT-tRNA + 12 EF-Tu.GTP.glyU-tRNA + 7 EF-Tu.GTP.hisR-tRNA + 54 EF-Tu.GTP.ile1-tRNA + EF-Tu.GTP.ile2-tRNA + 35 EF-Tu.GTP.leu1-tRNA + 8 EF-Tu.GTP.leu2-tRNA + 11 EF-Tu.GTP.leuU-tRNA + 8 EF-Tu.GTP.leuW-tRNA + 9 EF-Tu.GTP.leuZ-tRNA + 22 EF-Tu.GTP.lys1-tRNA + 18 EF-Tu.GTP.met1-tRNA + 40 EF-Tu.GTP.phe1-tRNA + 18 EF-Tu.GTP.pro1-tRNA + 3 EF-Tu.GTP.proL-tRNA + 4 EF-Tu.GTP.proM-tRNA + 4 EF-Tu.GTP.ser1-tRNA + EF-Tu.GTP.ser2-tRNA + 6 EF-Tu.GTP.ser3-tRNA + 5 EF-Tu.GTP.serT-tRNA + 14 EF-Tu.GTP.serV-tRNA + 16 EF-Tu.GTP.thr1-tRNA + 2 EF-Tu.GTP.thr2-tRNA + 12 EF-Tu.GTP.thr3-tRNA + 2 EF-Tu.GTP.thrU-tRNA + 10 EF-Tu.GTP.trpT-tRNA + 19 EF-Tu.GTP.tyr1-tRNA + 31 EF-Tu.GTP.val1-tRNA + 13 EF-Tu.GTP.val2-tRNA + 7 EF-Tu.GTP.val3-tRNA + 2850 mg2 + rib_ini_b3679_1 -> rib_70_elo1_b3679_1_cplx. tl_elo_b3679_1_rib1, no gene assigned.
- 569 H2O + rib_70_elo1_b3679_1_cplx -> 569 EF-G.GDP + 569 EF-Tu.GDP + 37 ala1_tRNA + 17 ala2_tRNA + 15 arg1_tRNA + argX_tRNA + 19 asn1_tRNA + 16 asp1_tRNA + 5 cysT_tRNA + fmet_tRNA + 10 gln1_tRNA + 7 gln2_tRNA + 10 glu1_tRNA + 37 gly1_tRNA + 4 glyT_tRNA + 12 glyU_tRNA + 1138 H+ + 7 hisR_tRNA + 54 ile1_tRNA + ile2_tRNA + 35 leu1_tRNA + 8 leu2_tRNA + 11 leuU_tRNA + 7 leuW_tRNA + 9 leuZ_tRNA + 22 lys1_tRNA + 18 met1_tRNA + 2850 mg2 + 40 phe1_tRNA + 1138 Phosphate + 18 pro1_tRNA + 3 proL_tRNA + 4 proM_tRNA + rib_70_elo2_b3679_1_cplx + 4 ser1_tRNA + ser2_tRNA + 6 ser3_tRNA + 5 serT_tRNA + 14 serV_tRNA + 16 thr1_tRNA + 2 thr2_tRNA + 12 thr3_tRNA + 2 thrU_tRNA + 10 trpT_tRNA + 19 tyr1_tRNA + 31 val1_tRNA + 13 val2_tRNA + 7 val3_tRNA. tl_elo_b3679_1_rib2, no gene assigned.
- 18810 EF-G.GTP + 1221 EF-Tu.GTP.ala1-tRNA + 561 EF-Tu.GTP.ala2-tRNA + 495 EF-Tu.GTP.arg1-tRNA + 33 EF-Tu.GTP.argX-tRNA + 627 EF-Tu.GTP.asn1-tRNA + 528 EF-Tu.GTP.asp1-tRNA + 165 EF-Tu.GTP.cysT-tRNA + 330 EF-Tu.GTP.gln1-tRNA + 231 EF-Tu.GTP.gln2-tRNA + 330 EF-Tu.GTP.glu1-tRNA + 1221 EF-Tu.GTP.gly1-tRNA + 132 EF-Tu.GTP.glyT-tRNA + 396 EF-Tu.GTP.glyU-tRNA + 231 EF-Tu.GTP.hisR-tRNA + 1782 EF-Tu.GTP.ile1-tRNA + 33 EF-Tu.GTP.ile2-tRNA + 1155 EF-Tu.GTP.leu1-tRNA + 264 EF-Tu.GTP.leu2-tRNA + 363 EF-Tu.GTP.leuU-tRNA + 264 EF-Tu.GTP.leuW-tRNA + 297 EF-Tu.GTP.leuZ-tRNA + 726 EF-Tu.GTP.lys1-tRNA + 594 EF-Tu.GTP.met1-tRNA + 1320 EF-Tu.GTP.phe1-tRNA + 594 EF-Tu.GTP.pro1-tRNA + 99 EF-Tu.GTP.proL-tRNA + 132 EF-Tu.GTP.proM-tRNA + 132 EF-Tu.GTP.ser1-tRNA + 33 EF-Tu.GTP.ser2-tRNA + 198 EF-Tu.GTP.ser3-tRNA + 165 EF-Tu.GTP.serT-tRNA + 462 EF-Tu.GTP.serV-tRNA + 528 EF-Tu.GTP.thr1-tRNA + 66 EF-Tu.GTP.thr2-tRNA + 396 EF-Tu.GTP.thr3-tRNA + 66 EF-Tu.GTP.thrU-tRNA + 330 EF-Tu.GTP.trpT-tRNA + 627 EF-Tu.GTP.tyr1-tRNA + 1023 EF-Tu.GTP.val1-tRNA + 429 EF-Tu.GTP.val2-tRNA + 231 EF-Tu.GTP.val3-tRNA + 94050 mg2 + rib_ini_b3679_33 -> rib_70_elo1_b3679_33_cplx. tl_elo_b3679_33_rib1, no gene assigned.
- 18777 H2O + rib_70_elo1_b3679_33_cplx -> 18777 EF-G.GDP + 18777 EF-Tu.GDP + 1221 ala1_tRNA + 561 ala2_tRNA + 495 arg1_tRNA + 33 argX_tRNA + 627 asn1_tRNA + 528 asp1_tRNA + 165 cysT_tRNA + 33 fmet_tRNA + 330 gln1_tRNA + 231 gln2_tRNA + 330 glu1_tRNA + 1221 gly1_tRNA + 132 glyT_tRNA + 396 glyU_tRNA + 37554 H+ + 231 hisR_tRNA + 1782 ile1_tRNA + 33 ile2_tRNA + 1155 leu1_tRNA + 264 leu2_tRNA + 363 leuU_tRNA + 231 leuW_tRNA + 297 leuZ_tRNA + 726 lys1_tRNA + 594 met1_tRNA + 94050 mg2 + 1320 phe1_tRNA + 37554 Phosphate + 594 pro1_tRNA + 99 proL_tRNA + 132 proM_tRNA + rib_70_elo2_b3679_33_cplx + 132 ser1_tRNA + 33 ser2_tRNA + 198 ser3_tRNA + 165 serT_tRNA + 462 serV_tRNA + 528 thr1_tRNA + 66 thr2_tRNA + 396 thr3_tRNA + 66 thrU_tRNA + 330 trpT_tRNA + 627 tyr1_tRNA + 1023 val1_tRNA + 429 val2_tRNA + 231 val3_tRNA. tl_elo_b3679_33_rib2, no gene assigned.
- 5148 EF-G.GTP + 384 EF-Tu.GTP.ala1-tRNA + 120 EF-Tu.GTP.ala2-tRNA + 180 EF-Tu.GTP.arg1-tRNA + 24 EF-Tu.GTP.argX-tRNA + 108 EF-Tu.GTP.asn1-tRNA + 132 EF-Tu.GTP.asp1-tRNA + 60 EF-Tu.GTP.cysT-tRNA + 108 EF-Tu.GTP.gln1-tRNA + 12 EF-Tu.GTP.gln2-tRNA + 120 EF-Tu.GTP.glu1-tRNA + 516 EF-Tu.GTP.gly1-tRNA + 12 EF-Tu.GTP.glyT-tRNA + 36 EF-Tu.GTP.glyU-tRNA + 48 EF-Tu.GTP.hisR-tRNA + 384 EF-Tu.GTP.ile1-tRNA + 24 EF-Tu.GTP.ile2-tRNA + 384 EF-Tu.GTP.leu1-tRNA + 36 EF-Tu.GTP.leu2-tRNA + 60 EF-Tu.GTP.leuU-tRNA + 12 EF-Tu.GTP.leuW-tRNA + 96 EF-Tu.GTP.leuZ-tRNA + 180 EF-Tu.GTP.lys1-tRNA + 144 EF-Tu.GTP.met1-tRNA + 396 EF-Tu.GTP.phe1-tRNA + 156 EF-Tu.GTP.pro1-tRNA + 24 EF-Tu.GTP.pro2-tRNA + 24 EF-Tu.GTP.proL-tRNA + 12 EF-Tu.GTP.proM-tRNA + 36 EF-Tu.GTP.ser1-tRNA + 96 EF-Tu.GTP.ser2-tRNA + 48 EF-Tu.GTP.ser3-tRNA + 36 EF-Tu.GTP.serT-tRNA + 36 EF-Tu.GTP.serV-tRNA + 144 EF-Tu.GTP.thr1-tRNA + 48 EF-Tu.GTP.thr2-tRNA + 108 EF-Tu.GTP.thr3-tRNA + 24 EF-Tu.GTP.thrU-tRNA + 168 EF-Tu.GTP.trpT-tRNA + 180 EF-Tu.GTP.tyr1-tRNA + 252 EF-Tu.GTP.val1-tRNA + 84 EF-Tu.GTP.val2-tRNA + 96 EF-Tu.GTP.val3-tRNA + 25740 mg2 + rib_ini_b3691_12 -> rib_70_elo1_b3691_12_cplx. tl_elo_b3691_12_rib1, no gene assigned.
- 5136 H2O + rib_70_elo1_b3691_12_cplx -> 5136 EF-G.GDP + 5136 EF-Tu.GDP + 384 ala1_tRNA + 120 ala2_tRNA + 180 arg1_tRNA + 24 argX_tRNA + 108 asn1_tRNA + 132 asp1_tRNA + 60 cysT_tRNA + 12 fmet_tRNA + 108 gln1_tRNA + 12 gln2_tRNA + 120 glu1_tRNA + 504 gly1_tRNA + 12 glyT_tRNA + 36 glyU_tRNA + 10272 H+ + 48 hisR_tRNA + 384 ile1_tRNA + 24 ile2_tRNA + 384 leu1_tRNA + 36 leu2_tRNA + 60 leuU_tRNA + 12 leuW_tRNA + 96 leuZ_tRNA + 180 lys1_tRNA + 144 met1_tRNA + 25740 mg2 + 396 phe1_tRNA + 10272 Phosphate + 156 pro1_tRNA + 24 pro2_tRNA + 24 proL_tRNA + 12 proM_tRNA + rib_70_elo2_b3691_12_cplx + 36 ser1_tRNA + 96 ser2_tRNA + 48 ser3_tRNA + 36 serT_tRNA + 36 serV_tRNA + 144 thr1_tRNA + 48 thr2_tRNA + 108 thr3_tRNA + 24 thrU_tRNA + 168 trpT_tRNA + 180 tyr1_tRNA + 252 val1_tRNA + 84 val2_tRNA + 96 val3_tRNA. tl_elo_b3691_12_rib2, no gene assigned.
- 429 EF-G.GTP + 32 EF-Tu.GTP.ala1-tRNA + 10 EF-Tu.GTP.ala2-tRNA + 15 EF-Tu.GTP.arg1-tRNA + 2 EF-Tu.GTP.argX-tRNA + 9 EF-Tu.GTP.asn1-tRNA + 11 EF-Tu.GTP.asp1-tRNA + 5 EF-Tu.GTP.cysT-tRNA + 9 EF-Tu.GTP.gln1-tRNA + EF-Tu.GTP.gln2-tRNA + 10 EF-Tu.GTP.glu1-tRNA + 43 EF-Tu.GTP.gly1-tRNA + EF-Tu.GTP.glyT-tRNA + 3 EF-Tu.GTP.glyU-tRNA + 4 EF-Tu.GTP.hisR-tRNA + 32 EF-Tu.GTP.ile1-tRNA + 2 EF-Tu.GTP.ile2-tRNA + 32 EF-Tu.GTP.leu1-tRNA + 3 EF-Tu.GTP.leu2-tRNA + 5 EF-Tu.GTP.leuU-tRNA + EF-Tu.GTP.leuW-tRNA + 8 EF-Tu.GTP.leuZ-tRNA + 15 EF-Tu.GTP.lys1-tRNA + 12 EF-Tu.GTP.met1-tRNA + 33 EF-Tu.GTP.phe1-tRNA + 13 EF-Tu.GTP.pro1-tRNA + 2 EF-Tu.GTP.pro2-tRNA + 2 EF-Tu.GTP.proL-tRNA + EF-Tu.GTP.proM-tRNA + 3 EF-Tu.GTP.ser1-tRNA + 8 EF-Tu.GTP.ser2-tRNA + 4 EF-Tu.GTP.ser3-tRNA + 3 EF-Tu.GTP.serT-tRNA + 3 EF-Tu.GTP.serV-tRNA + 12 EF-Tu.GTP.thr1-tRNA + 4 EF-Tu.GTP.thr2-tRNA + 9 EF-Tu.GTP.thr3-tRNA + 2 EF-Tu.GTP.thrU-tRNA + 14 EF-Tu.GTP.trpT-tRNA + 15 EF-Tu.GTP.tyr1-tRNA + 21 EF-Tu.GTP.val1-tRNA + 7 EF-Tu.GTP.val2-tRNA + 8 EF-Tu.GTP.val3-tRNA + 2145 mg2 + rib_ini_b3691_1 -> rib_70_elo1_b3691_1_cplx. tl_elo_b3691_1_rib1, no gene assigned.
- 428 H2O + rib_70_elo1_b3691_1_cplx -> 428 EF-G.GDP + 428 EF-Tu.GDP + 32 ala1_tRNA + 10 ala2_tRNA + 15 arg1_tRNA + 2 argX_tRNA + 9 asn1_tRNA + 11 asp1_tRNA + 5 cysT_tRNA + fmet_tRNA + 9 gln1_tRNA + gln2_tRNA + 10 glu1_tRNA + 42 gly1_tRNA + glyT_tRNA + 3 glyU_tRNA + 856 H+ + 4 hisR_tRNA + 32 ile1_tRNA + 2 ile2_tRNA + 32 leu1_tRNA + 3 leu2_tRNA + 5 leuU_tRNA + leuW_tRNA + 8 leuZ_tRNA + 15 lys1_tRNA + 12 met1_tRNA + 2145 mg2 + 33 phe1_tRNA + 856 Phosphate + 13 pro1_tRNA + 2 pro2_tRNA + 2 proL_tRNA + proM_tRNA + rib_70_elo2_b3691_1_cplx + 3 ser1_tRNA + 8 ser2_tRNA + 4 ser3_tRNA + 3 serT_tRNA + 3 serV_tRNA + 12 thr1_tRNA + 4 thr2_tRNA + 9 thr3_tRNA + 2 thrU_tRNA + 14 trpT_tRNA + 15 tyr1_tRNA + 21 val1_tRNA + 7 val2_tRNA + 8 val3_tRNA. tl_elo_b3691_1_rib2, no gene assigned.
- 10725 EF-G.GTP + 800 EF-Tu.GTP.ala1-tRNA + 250 EF-Tu.GTP.ala2-tRNA + 375 EF-Tu.GTP.arg1-tRNA + 50 EF-Tu.GTP.argX-tRNA + 225 EF-Tu.GTP.asn1-tRNA + 275 EF-Tu.GTP.asp1-tRNA + 125 EF-Tu.GTP.cysT-tRNA + 225 EF-Tu.GTP.gln1-tRNA + 25 EF-Tu.GTP.gln2-tRNA + 250 EF-Tu.GTP.glu1-tRNA + 1075 EF-Tu.GTP.gly1-tRNA + 25 EF-Tu.GTP.glyT-tRNA + 75 EF-Tu.GTP.glyU-tRNA + 100 EF-Tu.GTP.hisR-tRNA + 800 EF-Tu.GTP.ile1-tRNA + 50 EF-Tu.GTP.ile2-tRNA + 800 EF-Tu.GTP.leu1-tRNA + 75 EF-Tu.GTP.leu2-tRNA + 125 EF-Tu.GTP.leuU-tRNA + 25 EF-Tu.GTP.leuW-tRNA + 200 EF-Tu.GTP.leuZ-tRNA + 375 EF-Tu.GTP.lys1-tRNA + 300 EF-Tu.GTP.met1-tRNA + 825 EF-Tu.GTP.phe1-tRNA + 325 EF-Tu.GTP.pro1-tRNA + 50 EF-Tu.GTP.pro2-tRNA + 50 EF-Tu.GTP.proL-tRNA + 25 EF-Tu.GTP.proM-tRNA + 75 EF-Tu.GTP.ser1-tRNA + 200 EF-Tu.GTP.ser2-tRNA + 100 EF-Tu.GTP.ser3-tRNA + 75 EF-Tu.GTP.serT-tRNA + 75 EF-Tu.GTP.serV-tRNA + 300 EF-Tu.GTP.thr1-tRNA + 100 EF-Tu.GTP.thr2-tRNA + 225 EF-Tu.GTP.thr3-tRNA + 50 EF-Tu.GTP.thrU-tRNA + 350 EF-Tu.GTP.trpT-tRNA + 375 EF-Tu.GTP.tyr1-tRNA + 525 EF-Tu.GTP.val1-tRNA + 175 EF-Tu.GTP.val2-tRNA + 200 EF-Tu.GTP.val3-tRNA + 53625 mg2 + rib_ini_b3691_25 -> rib_70_elo1_b3691_25_cplx. tl_elo_b3691_25_rib1, no gene assigned.
- 10700 H2O + rib_70_elo1_b3691_25_cplx -> 10700 EF-G.GDP + 10700 EF-Tu.GDP + 800 ala1_tRNA + 250 ala2_tRNA + 375 arg1_tRNA + 50 argX_tRNA + 225 asn1_tRNA + 275 asp1_tRNA + 125 cysT_tRNA + 25 fmet_tRNA + 225 gln1_tRNA + 25 gln2_tRNA + 250 glu1_tRNA + 1050 gly1_tRNA + 25 glyT_tRNA + 75 glyU_tRNA + 21400 H+ + 100 hisR_tRNA + 800 ile1_tRNA + 50 ile2_tRNA + 800 leu1_tRNA + 75 leu2_tRNA + 125 leuU_tRNA + 25 leuW_tRNA + 200 leuZ_tRNA + 375 lys1_tRNA + 300 met1_tRNA + 53625 mg2 + 825 phe1_tRNA + 21400 Phosphate + 325 pro1_tRNA + 50 pro2_tRNA + 50 proL_tRNA + 25 proM_tRNA + rib_70_elo2_b3691_25_cplx + 75 ser1_tRNA + 200 ser2_tRNA + 100 ser3_tRNA + 75 serT_tRNA + 75 serV_tRNA + 300 thr1_tRNA + 100 thr2_tRNA + 225 thr3_tRNA + 50 thrU_tRNA + 350 trpT_tRNA + 375 tyr1_tRNA + 525 val1_tRNA + 175 val2_tRNA + 200 val3_tRNA. tl_elo_b3691_25_rib2, no gene assigned.
- 4947 EF-G.GTP + 391 EF-Tu.GTP.ala1-tRNA + 204 EF-Tu.GTP.ala2-tRNA + 204 EF-Tu.GTP.arg1-tRNA + 34 EF-Tu.GTP.argW-tRNA + 187 EF-Tu.GTP.asn1-tRNA + 204 EF-Tu.GTP.asp1-tRNA + 85 EF-Tu.GTP.cysT-tRNA + 153 EF-Tu.GTP.gln1-tRNA + 102 EF-Tu.GTP.gln2-tRNA + 255 EF-Tu.GTP.glu1-tRNA + 306 EF-Tu.GTP.gly1-tRNA + 119 EF-Tu.GTP.glyT-tRNA + 187 EF-Tu.GTP.hisR-tRNA + 204 EF-Tu.GTP.ile1-tRNA + 34 EF-Tu.GTP.ile2-tRNA + 119 EF-Tu.GTP.leu1-tRNA + 102 EF-Tu.GTP.leu2-tRNA + 136 EF-Tu.GTP.leuU-tRNA + 119 EF-Tu.GTP.leuZ-tRNA + 68 EF-Tu.GTP.lys1-tRNA + 119 EF-Tu.GTP.met1-tRNA + 119 EF-Tu.GTP.phe1-tRNA + 85 EF-Tu.GTP.pro1-tRNA + 34 EF-Tu.GTP.pro2-tRNA + 68 EF-Tu.GTP.proL-tRNA + 17 EF-Tu.GTP.proM-tRNA + 17 EF-Tu.GTP.ser1-tRNA + 119 EF-Tu.GTP.ser2-tRNA + 68 EF-Tu.GTP.ser3-tRNA + 51 EF-Tu.GTP.serT-tRNA + 102 EF-Tu.GTP.serV-tRNA + 119 EF-Tu.GTP.thr1-tRNA + 119 EF-Tu.GTP.thr3-tRNA + 85 EF-Tu.GTP.thrU-tRNA + 102 EF-Tu.GTP.trpT-tRNA + 102 EF-Tu.GTP.tyr1-tRNA + 187 EF-Tu.GTP.val1-tRNA + 136 EF-Tu.GTP.val2-tRNA + 85 EF-Tu.GTP.val3-tRNA + 24735 mg2 + rib_ini_b3693_17 -> rib_70_elo1_b3693_17_cplx. tl_elo_b3693_17_rib1, no gene assigned.
- 4930 H2O + rib_70_elo1_b3693_17_cplx -> 4930 EF-G.GDP + 4930 EF-Tu.GDP + 391 ala1_tRNA + 204 ala2_tRNA + 204 arg1_tRNA + 34 argW_tRNA + 170 asn1_tRNA + 204 asp1_tRNA + 85 cysT_tRNA + 17 fmet_tRNA + 153 gln1_tRNA + 102 gln2_tRNA + 255 glu1_tRNA + 306 gly1_tRNA + 119 glyT_tRNA + 9860 H+ + 187 hisR_tRNA + 204 ile1_tRNA + 34 ile2_tRNA + 119 leu1_tRNA + 102 leu2_tRNA + 136 leuU_tRNA + 119 leuZ_tRNA + 68 lys1_tRNA + 119 met1_tRNA + 24735 mg2 + 119 phe1_tRNA + 9860 Phosphate + 85 pro1_tRNA + 34 pro2_tRNA + 68 proL_tRNA + 17 proM_tRNA + rib_70_elo2_b3693_17_cplx + 17 ser1_tRNA + 119 ser2_tRNA + 68 ser3_tRNA + 51 serT_tRNA + 102 serV_tRNA + 119 thr1_tRNA + 119 thr3_tRNA + 85 thrU_tRNA + 102 trpT_tRNA + 102 tyr1_tRNA + 187 val1_tRNA + 136 val2_tRNA + 85 val3_tRNA. tl_elo_b3693_17_rib2, no gene assigned.
- 291 EF-G.GTP + 23 EF-Tu.GTP.ala1-tRNA + 12 EF-Tu.GTP.ala2-tRNA + 12 EF-Tu.GTP.arg1-tRNA + 2 EF-Tu.GTP.argW-tRNA + 11 EF-Tu.GTP.asn1-tRNA + 12 EF-Tu.GTP.asp1-tRNA + 5 EF-Tu.GTP.cysT-tRNA + 9 EF-Tu.GTP.gln1-tRNA + 6 EF-Tu.GTP.gln2-tRNA + 15 EF-Tu.GTP.glu1-tRNA + 18 EF-Tu.GTP.gly1-tRNA + 7 EF-Tu.GTP.glyT-tRNA + 11 EF-Tu.GTP.hisR-tRNA + 12 EF-Tu.GTP.ile1-tRNA + 2 EF-Tu.GTP.ile2-tRNA + 7 EF-Tu.GTP.leu1-tRNA + 6 EF-Tu.GTP.leu2-tRNA + 8 EF-Tu.GTP.leuU-tRNA + 7 EF-Tu.GTP.leuZ-tRNA + 4 EF-Tu.GTP.lys1-tRNA + 7 EF-Tu.GTP.met1-tRNA + 7 EF-Tu.GTP.phe1-tRNA + 5 EF-Tu.GTP.pro1-tRNA + 2 EF-Tu.GTP.pro2-tRNA + 4 EF-Tu.GTP.proL-tRNA + EF-Tu.GTP.proM-tRNA + EF-Tu.GTP.ser1-tRNA + 7 EF-Tu.GTP.ser2-tRNA + 4 EF-Tu.GTP.ser3-tRNA + 3 EF-Tu.GTP.serT-tRNA + 6 EF-Tu.GTP.serV-tRNA + 7 EF-Tu.GTP.thr1-tRNA + 7 EF-Tu.GTP.thr3-tRNA + 5 EF-Tu.GTP.thrU-tRNA + 6 EF-Tu.GTP.trpT-tRNA + 6 EF-Tu.GTP.tyr1-tRNA + 11 EF-Tu.GTP.val1-tRNA + 8 EF-Tu.GTP.val2-tRNA + 5 EF-Tu.GTP.val3-tRNA + 1455 mg2 + rib_ini_b3693_1 -> rib_70_elo1_b3693_1_cplx. tl_elo_b3693_1_rib1, no gene assigned.
- 290 H2O + rib_70_elo1_b3693_1_cplx -> 290 EF-G.GDP + 290 EF-Tu.GDP + 23 ala1_tRNA + 12 ala2_tRNA + 12 arg1_tRNA + 2 argW_tRNA + 10 asn1_tRNA + 12 asp1_tRNA + 5 cysT_tRNA + fmet_tRNA + 9 gln1_tRNA + 6 gln2_tRNA + 15 glu1_tRNA + 18 gly1_tRNA + 7 glyT_tRNA + 580 H+ + 11 hisR_tRNA + 12 ile1_tRNA + 2 ile2_tRNA + 7 leu1_tRNA + 6 leu2_tRNA + 8 leuU_tRNA + 7 leuZ_tRNA + 4 lys1_tRNA + 7 met1_tRNA + 1455 mg2 + 7 phe1_tRNA + 580 Phosphate + 5 pro1_tRNA + 2 pro2_tRNA + 4 proL_tRNA + proM_tRNA + rib_70_elo2_b3693_1_cplx + ser1_tRNA + 7 ser2_tRNA + 4 ser3_tRNA + 3 serT_tRNA + 6 serV_tRNA + 7 thr1_tRNA + 7 thr3_tRNA + 5 thrU_tRNA + 6 trpT_tRNA + 6 tyr1_tRNA + 11 val1_tRNA + 8 val2_tRNA + 5 val3_tRNA. tl_elo_b3693_1_rib2, no gene assigned.
- 2328 EF-G.GTP + 184 EF-Tu.GTP.ala1-tRNA + 96 EF-Tu.GTP.ala2-tRNA + 96 EF-Tu.GTP.arg1-tRNA + 16 EF-Tu.GTP.argW-tRNA + 88 EF-Tu.GTP.asn1-tRNA + 96 EF-Tu.GTP.asp1-tRNA + 40 EF-Tu.GTP.cysT-tRNA + 72 EF-Tu.GTP.gln1-tRNA + 48 EF-Tu.GTP.gln2-tRNA + 120 EF-Tu.GTP.glu1-tRNA + 144 EF-Tu.GTP.gly1-tRNA + 56 EF-Tu.GTP.glyT-tRNA + 88 EF-Tu.GTP.hisR-tRNA + 96 EF-Tu.GTP.ile1-tRNA + 16 EF-Tu.GTP.ile2-tRNA + 56 EF-Tu.GTP.leu1-tRNA + 48 EF-Tu.GTP.leu2-tRNA + 64 EF-Tu.GTP.leuU-tRNA + 56 EF-Tu.GTP.leuZ-tRNA + 32 EF-Tu.GTP.lys1-tRNA + 56 EF-Tu.GTP.met1-tRNA + 56 EF-Tu.GTP.phe1-tRNA + 40 EF-Tu.GTP.pro1-tRNA + 16 EF-Tu.GTP.pro2-tRNA + 32 EF-Tu.GTP.proL-tRNA + 8 EF-Tu.GTP.proM-tRNA + 8 EF-Tu.GTP.ser1-tRNA + 56 EF-Tu.GTP.ser2-tRNA + 32 EF-Tu.GTP.ser3-tRNA + 24 EF-Tu.GTP.serT-tRNA + 48 EF-Tu.GTP.serV-tRNA + 56 EF-Tu.GTP.thr1-tRNA + 56 EF-Tu.GTP.thr3-tRNA + 40 EF-Tu.GTP.thrU-tRNA + 48 EF-Tu.GTP.trpT-tRNA + 48 EF-Tu.GTP.tyr1-tRNA + 88 EF-Tu.GTP.val1-tRNA + 64 EF-Tu.GTP.val2-tRNA + 40 EF-Tu.GTP.val3-tRNA + 11640 mg2 + rib_ini_b3693_8 -> rib_70_elo1_b3693_8_cplx. tl_elo_b3693_8_rib1, no gene assigned.
- 2320 H2O + rib_70_elo1_b3693_8_cplx -> 2320 EF-G.GDP + 2320 EF-Tu.GDP + 184 ala1_tRNA + 96 ala2_tRNA + 96 arg1_tRNA + 16 argW_tRNA + 80 asn1_tRNA + 96 asp1_tRNA + 40 cysT_tRNA + 8 fmet_tRNA + 72 gln1_tRNA + 48 gln2_tRNA + 120 glu1_tRNA + 144 gly1_tRNA + 56 glyT_tRNA + 4640 H+ + 88 hisR_tRNA + 96 ile1_tRNA + 16 ile2_tRNA + 56 leu1_tRNA + 48 leu2_tRNA + 64 leuU_tRNA + 56 leuZ_tRNA + 32 lys1_tRNA + 56 met1_tRNA + 11640 mg2 + 56 phe1_tRNA + 4640 Phosphate + 40 pro1_tRNA + 16 pro2_tRNA + 32 proL_tRNA + 8 proM_tRNA + rib_70_elo2_b3693_8_cplx + 8 ser1_tRNA + 56 ser2_tRNA + 32 ser3_tRNA + 24 serT_tRNA + 48 serV_tRNA + 56 thr1_tRNA + 56 thr3_tRNA + 40 thrU_tRNA + 48 trpT_tRNA + 48 tyr1_tRNA + 88 val1_tRNA + 64 val2_tRNA + 40 val3_tRNA. tl_elo_b3693_8_rib2, no gene assigned.
- 45 EF-G.GTP + 5 EF-Tu.GTP.ala1-tRNA + 11 EF-Tu.GTP.arg1-tRNA + 2 EF-Tu.GTP.asn1-tRNA + EF-Tu.GTP.gln1-tRNA + EF-Tu.GTP.gln2-tRNA + 3 EF-Tu.GTP.gly1-tRNA + EF-Tu.GTP.hisR-tRNA + 3 EF-Tu.GTP.leu1-tRNA + 5 EF-Tu.GTP.lys1-tRNA + EF-Tu.GTP.met1-tRNA + 2 EF-Tu.GTP.phe1-tRNA + EF-Tu.GTP.pro1-tRNA + 3 EF-Tu.GTP.ser2-tRNA + EF-Tu.GTP.thr1-tRNA + 2 EF-Tu.GTP.thr2-tRNA + EF-Tu.GTP.val1-tRNA + 2 EF-Tu.GTP.val3-tRNA + 225 mg2 + rib_ini_b3703_1 -> rib_70_elo1_b3703_1_cplx. tl_elo_b3703_1_rib1, no gene assigned.
- 44 H2O + rib_70_elo1_b3703_1_cplx -> 44 EF-G.GDP + 44 EF-Tu.GDP + 5 ala1_tRNA + 11 arg1_tRNA + 2 asn1_tRNA + fmet_tRNA + gln1_tRNA + gln2_tRNA + 3 gly1_tRNA + 88 H+ + hisR_tRNA + 3 leu1_tRNA + 4 lys1_tRNA + met1_tRNA + 225 mg2 + 2 phe1_tRNA + 88 Phosphate + pro1_tRNA + rib_70_elo2_b3703_1_cplx + 3 ser2_tRNA + thr1_tRNA + 2 thr2_tRNA + val1_tRNA + 2 val3_tRNA. tl_elo_b3703_1_rib2, no gene assigned.
- 90 EF-G.GTP + 10 EF-Tu.GTP.ala1-tRNA + 22 EF-Tu.GTP.arg1-tRNA + 4 EF-Tu.GTP.asn1-tRNA + 2 EF-Tu.GTP.gln1-tRNA + 2 EF-Tu.GTP.gln2-tRNA + 6 EF-Tu.GTP.gly1-tRNA + 2 EF-Tu.GTP.hisR-tRNA + 6 EF-Tu.GTP.leu1-tRNA + 10 EF-Tu.GTP.lys1-tRNA + 2 EF-Tu.GTP.met1-tRNA + 4 EF-Tu.GTP.phe1-tRNA + 2 EF-Tu.GTP.pro1-tRNA + 6 EF-Tu.GTP.ser2-tRNA + 2 EF-Tu.GTP.thr1-tRNA + 4 EF-Tu.GTP.thr2-tRNA + 2 EF-Tu.GTP.val1-tRNA + 4 EF-Tu.GTP.val3-tRNA + 450 mg2 + rib_ini_b3703_2 -> rib_70_elo1_b3703_2_cplx. tl_elo_b3703_2_rib1, no gene assigned.
- 88 H2O + rib_70_elo1_b3703_2_cplx -> 88 EF-G.GDP + 88 EF-Tu.GDP + 10 ala1_tRNA + 22 arg1_tRNA + 4 asn1_tRNA + 2 fmet_tRNA + 2 gln1_tRNA + 2 gln2_tRNA + 6 gly1_tRNA + 176 H+ + 2 hisR_tRNA + 6 leu1_tRNA + 8 lys1_tRNA + 2 met1_tRNA + 450 mg2 + 4 phe1_tRNA + 176 Phosphate + 2 pro1_tRNA + rib_70_elo2_b3703_2_cplx + 6 ser2_tRNA + 2 thr1_tRNA + 4 thr2_tRNA + 2 val1_tRNA + 4 val3_tRNA. tl_elo_b3703_2_rib2, no gene assigned.
- 118 EF-G.GTP + 7 EF-Tu.GTP.ala1-tRNA + 3 EF-Tu.GTP.ala2-tRNA + 15 EF-Tu.GTP.arg1-tRNA + EF-Tu.GTP.argW-tRNA + 2 EF-Tu.GTP.argX-tRNA + 4 EF-Tu.GTP.asn1-tRNA + 3 EF-Tu.GTP.asp1-tRNA + EF-Tu.GTP.cysT-tRNA + 2 EF-Tu.GTP.gln1-tRNA + 4 EF-Tu.GTP.gln2-tRNA + 6 EF-Tu.GTP.glu1-tRNA + 3 EF-Tu.GTP.gly1-tRNA + 3 EF-Tu.GTP.glyU-tRNA + 4 EF-Tu.GTP.hisR-tRNA + 4 EF-Tu.GTP.ile1-tRNA + 5 EF-Tu.GTP.leu1-tRNA + 2 EF-Tu.GTP.leu2-tRNA + 6 EF-Tu.GTP.leuU-tRNA + 3 EF-Tu.GTP.leuZ-tRNA + 7 EF-Tu.GTP.lys1-tRNA + EF-Tu.GTP.met1-tRNA + 6 EF-Tu.GTP.phe1-tRNA + 2 EF-Tu.GTP.pro1-tRNA + 3 EF-Tu.GTP.proL-tRNA + EF-Tu.GTP.proM-tRNA + EF-Tu.GTP.ser1-tRNA + 2 EF-Tu.GTP.ser3-tRNA + 2 EF-Tu.GTP.serV-tRNA + EF-Tu.GTP.thr1-tRNA + EF-Tu.GTP.thr2-tRNA + 2 EF-Tu.GTP.thr3-tRNA + 2 EF-Tu.GTP.thrU-tRNA + EF-Tu.GTP.trpT-tRNA + 3 EF-Tu.GTP.val1-tRNA + 2 EF-Tu.GTP.val2-tRNA + 3 EF-Tu.GTP.val3-tRNA + 590 mg2 + rib_ini_b3704_1 -> rib_70_elo1_b3704_1_cplx. tl_elo_b3704_1_rib1, no gene assigned.
- 117 H2O + rib_70_elo1_b3704_1_cplx -> 117 EF-G.GDP + 117 EF-Tu.GDP + 7 ala1_tRNA + 3 ala2_tRNA + 15 arg1_tRNA + argW_tRNA + 2 argX_tRNA + 4 asn1_tRNA + 3 asp1_tRNA + cysT_tRNA + fmet_tRNA + 2 gln1_tRNA + 4 gln2_tRNA + 6 glu1_tRNA + 3 gly1_tRNA + 3 glyU_tRNA + 234 H+ + 4 hisR_tRNA + 4 ile1_tRNA + 5 leu1_tRNA + 2 leu2_tRNA + 6 leuU_tRNA + 3 leuZ_tRNA + 7 lys1_tRNA + met1_tRNA + 590 mg2 + 6 phe1_tRNA + 234 Phosphate + 2 pro1_tRNA + 3 proL_tRNA + proM_tRNA + rib_70_elo2_b3704_1_cplx + 2 ser3_tRNA + 2 serV_tRNA + thr1_tRNA + thr2_tRNA + 2 thr3_tRNA + 2 thrU_tRNA + trpT_tRNA + 3 val1_tRNA + 2 val2_tRNA + 3 val3_tRNA. tl_elo_b3704_1_rib2, no gene assigned.
- 354 EF-G.GTP + 21 EF-Tu.GTP.ala1-tRNA + 9 EF-Tu.GTP.ala2-tRNA + 45 EF-Tu.GTP.arg1-tRNA + 3 EF-Tu.GTP.argW-tRNA + 6 EF-Tu.GTP.argX-tRNA + 12 EF-Tu.GTP.asn1-tRNA + 9 EF-Tu.GTP.asp1-tRNA + 3 EF-Tu.GTP.cysT-tRNA + 6 EF-Tu.GTP.gln1-tRNA + 12 EF-Tu.GTP.gln2-tRNA + 18 EF-Tu.GTP.glu1-tRNA + 9 EF-Tu.GTP.gly1-tRNA + 9 EF-Tu.GTP.glyU-tRNA + 12 EF-Tu.GTP.hisR-tRNA + 12 EF-Tu.GTP.ile1-tRNA + 15 EF-Tu.GTP.leu1-tRNA + 6 EF-Tu.GTP.leu2-tRNA + 18 EF-Tu.GTP.leuU-tRNA + 9 EF-Tu.GTP.leuZ-tRNA + 21 EF-Tu.GTP.lys1-tRNA + 3 EF-Tu.GTP.met1-tRNA + 18 EF-Tu.GTP.phe1-tRNA + 6 EF-Tu.GTP.pro1-tRNA + 9 EF-Tu.GTP.proL-tRNA + 3 EF-Tu.GTP.proM-tRNA + 3 EF-Tu.GTP.ser1-tRNA + 6 EF-Tu.GTP.ser3-tRNA + 6 EF-Tu.GTP.serV-tRNA + 3 EF-Tu.GTP.thr1-tRNA + 3 EF-Tu.GTP.thr2-tRNA + 6 EF-Tu.GTP.thr3-tRNA + 6 EF-Tu.GTP.thrU-tRNA + 3 EF-Tu.GTP.trpT-tRNA + 9 EF-Tu.GTP.val1-tRNA + 6 EF-Tu.GTP.val2-tRNA + 9 EF-Tu.GTP.val3-tRNA + 1770 mg2 + rib_ini_b3704_3 -> rib_70_elo1_b3704_3_cplx. tl_elo_b3704_3_rib1, no gene assigned.
- 351 H2O + rib_70_elo1_b3704_3_cplx -> 351 EF-G.GDP + 351 EF-Tu.GDP + 21 ala1_tRNA + 9 ala2_tRNA + 45 arg1_tRNA + 3 argW_tRNA + 6 argX_tRNA + 12 asn1_tRNA + 9 asp1_tRNA + 3 cysT_tRNA + 3 fmet_tRNA + 6 gln1_tRNA + 12 gln2_tRNA + 18 glu1_tRNA + 9 gly1_tRNA + 9 glyU_tRNA + 702 H+ + 12 hisR_tRNA + 12 ile1_tRNA + 15 leu1_tRNA + 6 leu2_tRNA + 18 leuU_tRNA + 9 leuZ_tRNA + 21 lys1_tRNA + 3 met1_tRNA + 1770 mg2 + 18 phe1_tRNA + 702 Phosphate + 6 pro1_tRNA + 9 proL_tRNA + 3 proM_tRNA + rib_70_elo2_b3704_3_cplx + 6 ser3_tRNA + 6 serV_tRNA + 3 thr1_tRNA + 3 thr2_tRNA + 6 thr3_tRNA + 6 thrU_tRNA + 3 trpT_tRNA + 9 val1_tRNA + 6 val2_tRNA + 9 val3_tRNA. tl_elo_b3704_3_rib2, no gene assigned.
- 826 EF-G.GTP + 49 EF-Tu.GTP.ala1-tRNA + 21 EF-Tu.GTP.ala2-tRNA + 105 EF-Tu.GTP.arg1-tRNA + 7 EF-Tu.GTP.argW-tRNA + 14 EF-Tu.GTP.argX-tRNA + 28 EF-Tu.GTP.asn1-tRNA + 21 EF-Tu.GTP.asp1-tRNA + 7 EF-Tu.GTP.cysT-tRNA + 14 EF-Tu.GTP.gln1-tRNA + 28 EF-Tu.GTP.gln2-tRNA + 42 EF-Tu.GTP.glu1-tRNA + 21 EF-Tu.GTP.gly1-tRNA + 21 EF-Tu.GTP.glyU-tRNA + 28 EF-Tu.GTP.hisR-tRNA + 28 EF-Tu.GTP.ile1-tRNA + 35 EF-Tu.GTP.leu1-tRNA + 14 EF-Tu.GTP.leu2-tRNA + 42 EF-Tu.GTP.leuU-tRNA + 21 EF-Tu.GTP.leuZ-tRNA + 49 EF-Tu.GTP.lys1-tRNA + 7 EF-Tu.GTP.met1-tRNA + 42 EF-Tu.GTP.phe1-tRNA + 14 EF-Tu.GTP.pro1-tRNA + 21 EF-Tu.GTP.proL-tRNA + 7 EF-Tu.GTP.proM-tRNA + 7 EF-Tu.GTP.ser1-tRNA + 14 EF-Tu.GTP.ser3-tRNA + 14 EF-Tu.GTP.serV-tRNA + 7 EF-Tu.GTP.thr1-tRNA + 7 EF-Tu.GTP.thr2-tRNA + 14 EF-Tu.GTP.thr3-tRNA + 14 EF-Tu.GTP.thrU-tRNA + 7 EF-Tu.GTP.trpT-tRNA + 21 EF-Tu.GTP.val1-tRNA + 14 EF-Tu.GTP.val2-tRNA + 21 EF-Tu.GTP.val3-tRNA + 4130 mg2 + rib_ini_b3704_7 -> rib_70_elo1_b3704_7_cplx. tl_elo_b3704_7_rib1, no gene assigned.
- 819 H2O + rib_70_elo1_b3704_7_cplx -> 819 EF-G.GDP + 819 EF-Tu.GDP + 49 ala1_tRNA + 21 ala2_tRNA + 105 arg1_tRNA + 7 argW_tRNA + 14 argX_tRNA + 28 asn1_tRNA + 21 asp1_tRNA + 7 cysT_tRNA + 7 fmet_tRNA + 14 gln1_tRNA + 28 gln2_tRNA + 42 glu1_tRNA + 21 gly1_tRNA + 21 glyU_tRNA + 1638 H+ + 28 hisR_tRNA + 28 ile1_tRNA + 35 leu1_tRNA + 14 leu2_tRNA + 42 leuU_tRNA + 21 leuZ_tRNA + 49 lys1_tRNA + 7 met1_tRNA + 4130 mg2 + 42 phe1_tRNA + 1638 Phosphate + 14 pro1_tRNA + 21 proL_tRNA + 7 proM_tRNA + rib_70_elo2_b3704_7_cplx + 14 ser3_tRNA + 14 serV_tRNA + 7 thr1_tRNA + 7 thr2_tRNA + 14 thr3_tRNA + 14 thrU_tRNA + 7 trpT_tRNA + 21 val1_tRNA + 14 val2_tRNA + 21 val3_tRNA. tl_elo_b3704_7_rib2, no gene assigned.
- 5889 EF-G.GTP + 390 EF-Tu.GTP.ala1-tRNA + 312 EF-Tu.GTP.ala2-tRNA + 364 EF-Tu.GTP.arg1-tRNA + 13 EF-Tu.GTP.argW-tRNA + 39 EF-Tu.GTP.argX-tRNA + 169 EF-Tu.GTP.asn1-tRNA + 429 EF-Tu.GTP.asp1-tRNA + 13 EF-Tu.GTP.cysT-tRNA + 182 EF-Tu.GTP.gln1-tRNA + 52 EF-Tu.GTP.gln2-tRNA + 468 EF-Tu.GTP.glu1-tRNA + 364 EF-Tu.GTP.gly1-tRNA + 91 EF-Tu.GTP.glyT-tRNA + 78 EF-Tu.GTP.glyU-tRNA + 130 EF-Tu.GTP.hisR-tRNA + 429 EF-Tu.GTP.ile1-tRNA + 364 EF-Tu.GTP.leu1-tRNA + 65 EF-Tu.GTP.leu2-tRNA + 169 EF-Tu.GTP.leuU-tRNA + 52 EF-Tu.GTP.leuW-tRNA + 65 EF-Tu.GTP.leuZ-tRNA + 182 EF-Tu.GTP.lys1-tRNA + 78 EF-Tu.GTP.met1-tRNA + 208 EF-Tu.GTP.phe1-tRNA + 117 EF-Tu.GTP.pro1-tRNA + 65 EF-Tu.GTP.pro2-tRNA + 26 EF-Tu.GTP.proL-tRNA + 13 EF-Tu.GTP.proM-tRNA + 65 EF-Tu.GTP.ser1-tRNA + 78 EF-Tu.GTP.ser3-tRNA + 13 EF-Tu.GTP.serT-tRNA + 130 EF-Tu.GTP.serV-tRNA + 143 EF-Tu.GTP.thr1-tRNA + 52 EF-Tu.GTP.thr2-tRNA + 39 EF-Tu.GTP.thr3-tRNA + 26 EF-Tu.GTP.thrU-tRNA + 52 EF-Tu.GTP.trpT-tRNA + 39 EF-Tu.GTP.tyr1-tRNA + 247 EF-Tu.GTP.val1-tRNA + 26 EF-Tu.GTP.val2-tRNA + 52 EF-Tu.GTP.val3-tRNA + 29445 mg2 + rib_ini_b3706_13 -> rib_70_elo1_b3706_13_cplx. tl_elo_b3706_13_rib1, no gene assigned.
- 5876 H2O + rib_70_elo1_b3706_13_cplx -> 5876 EF-G.GDP + 5876 EF-Tu.GDP + 390 ala1_tRNA + 312 ala2_tRNA + 364 arg1_tRNA + 13 argW_tRNA + 39 argX_tRNA + 169 asn1_tRNA + 429 asp1_tRNA + 13 cysT_tRNA + 13 fmet_tRNA + 182 gln1_tRNA + 52 gln2_tRNA + 468 glu1_tRNA + 364 gly1_tRNA + 91 glyT_tRNA + 78 glyU_tRNA + 11752 H+ + 130 hisR_tRNA + 429 ile1_tRNA + 364 leu1_tRNA + 65 leu2_tRNA + 169 leuU_tRNA + 52 leuW_tRNA + 65 leuZ_tRNA + 169 lys1_tRNA + 78 met1_tRNA + 29445 mg2 + 208 phe1_tRNA + 11752 Phosphate + 117 pro1_tRNA + 65 pro2_tRNA + 26 proL_tRNA + 13 proM_tRNA + rib_70_elo2_b3706_13_cplx + 65 ser1_tRNA + 78 ser3_tRNA + 13 serT_tRNA + 130 serV_tRNA + 143 thr1_tRNA + 52 thr2_tRNA + 39 thr3_tRNA + 26 thrU_tRNA + 52 trpT_tRNA + 39 tyr1_tRNA + 247 val1_tRNA + 26 val2_tRNA + 52 val3_tRNA. tl_elo_b3706_13_rib2, no gene assigned.
- 453 EF-G.GTP + 30 EF-Tu.GTP.ala1-tRNA + 24 EF-Tu.GTP.ala2-tRNA + 28 EF-Tu.GTP.arg1-tRNA + EF-Tu.GTP.argW-tRNA + 3 EF-Tu.GTP.argX-tRNA + 13 EF-Tu.GTP.asn1-tRNA + 33 EF-Tu.GTP.asp1-tRNA + EF-Tu.GTP.cysT-tRNA + 14 EF-Tu.GTP.gln1-tRNA + 4 EF-Tu.GTP.gln2-tRNA + 36 EF-Tu.GTP.glu1-tRNA + 28 EF-Tu.GTP.gly1-tRNA + 7 EF-Tu.GTP.glyT-tRNA + 6 EF-Tu.GTP.glyU-tRNA + 10 EF-Tu.GTP.hisR-tRNA + 33 EF-Tu.GTP.ile1-tRNA + 28 EF-Tu.GTP.leu1-tRNA + 5 EF-Tu.GTP.leu2-tRNA + 13 EF-Tu.GTP.leuU-tRNA + 4 EF-Tu.GTP.leuW-tRNA + 5 EF-Tu.GTP.leuZ-tRNA + 14 EF-Tu.GTP.lys1-tRNA + 6 EF-Tu.GTP.met1-tRNA + 16 EF-Tu.GTP.phe1-tRNA + 9 EF-Tu.GTP.pro1-tRNA + 5 EF-Tu.GTP.pro2-tRNA + 2 EF-Tu.GTP.proL-tRNA + EF-Tu.GTP.proM-tRNA + 5 EF-Tu.GTP.ser1-tRNA + 6 EF-Tu.GTP.ser3-tRNA + EF-Tu.GTP.serT-tRNA + 10 EF-Tu.GTP.serV-tRNA + 11 EF-Tu.GTP.thr1-tRNA + 4 EF-Tu.GTP.thr2-tRNA + 3 EF-Tu.GTP.thr3-tRNA + 2 EF-Tu.GTP.thrU-tRNA + 4 EF-Tu.GTP.trpT-tRNA + 3 EF-Tu.GTP.tyr1-tRNA + 19 EF-Tu.GTP.val1-tRNA + 2 EF-Tu.GTP.val2-tRNA + 4 EF-Tu.GTP.val3-tRNA + 2265 mg2 + rib_ini_b3706_1 -> rib_70_elo1_b3706_1_cplx. tl_elo_b3706_1_rib1, no gene assigned.
- 452 H2O + rib_70_elo1_b3706_1_cplx -> 452 EF-G.GDP + 452 EF-Tu.GDP + 30 ala1_tRNA + 24 ala2_tRNA + 28 arg1_tRNA + argW_tRNA + 3 argX_tRNA + 13 asn1_tRNA + 33 asp1_tRNA + cysT_tRNA + fmet_tRNA + 14 gln1_tRNA + 4 gln2_tRNA + 36 glu1_tRNA + 28 gly1_tRNA + 7 glyT_tRNA + 6 glyU_tRNA + 904 H+ + 10 hisR_tRNA + 33 ile1_tRNA + 28 leu1_tRNA + 5 leu2_tRNA + 13 leuU_tRNA + 4 leuW_tRNA + 5 leuZ_tRNA + 13 lys1_tRNA + 6 met1_tRNA + 2265 mg2 + 16 phe1_tRNA + 904 Phosphate + 9 pro1_tRNA + 5 pro2_tRNA + 2 proL_tRNA + proM_tRNA + rib_70_elo2_b3706_1_cplx + 5 ser1_tRNA + 6 ser3_tRNA + serT_tRNA + 10 serV_tRNA + 11 thr1_tRNA + 4 thr2_tRNA + 3 thr3_tRNA + 2 thrU_tRNA + 4 trpT_tRNA + 3 tyr1_tRNA + 19 val1_tRNA + 2 val2_tRNA + 4 val3_tRNA. tl_elo_b3706_1_rib2, no gene assigned.
- 11778 EF-G.GTP + 780 EF-Tu.GTP.ala1-tRNA + 624 EF-Tu.GTP.ala2-tRNA + 728 EF-Tu.GTP.arg1-tRNA + 26 EF-Tu.GTP.argW-tRNA + 78 EF-Tu.GTP.argX-tRNA + 338 EF-Tu.GTP.asn1-tRNA + 858 EF-Tu.GTP.asp1-tRNA + 26 EF-Tu.GTP.cysT-tRNA + 364 EF-Tu.GTP.gln1-tRNA + 104 EF-Tu.GTP.gln2-tRNA + 936 EF-Tu.GTP.glu1-tRNA + 728 EF-Tu.GTP.gly1-tRNA + 182 EF-Tu.GTP.glyT-tRNA + 156 EF-Tu.GTP.glyU-tRNA + 260 EF-Tu.GTP.hisR-tRNA + 858 EF-Tu.GTP.ile1-tRNA + 728 EF-Tu.GTP.leu1-tRNA + 130 EF-Tu.GTP.leu2-tRNA + 338 EF-Tu.GTP.leuU-tRNA + 104 EF-Tu.GTP.leuW-tRNA + 130 EF-Tu.GTP.leuZ-tRNA + 364 EF-Tu.GTP.lys1-tRNA + 156 EF-Tu.GTP.met1-tRNA + 416 EF-Tu.GTP.phe1-tRNA + 234 EF-Tu.GTP.pro1-tRNA + 130 EF-Tu.GTP.pro2-tRNA + 52 EF-Tu.GTP.proL-tRNA + 26 EF-Tu.GTP.proM-tRNA + 130 EF-Tu.GTP.ser1-tRNA + 156 EF-Tu.GTP.ser3-tRNA + 26 EF-Tu.GTP.serT-tRNA + 260 EF-Tu.GTP.serV-tRNA + 286 EF-Tu.GTP.thr1-tRNA + 104 EF-Tu.GTP.thr2-tRNA + 78 EF-Tu.GTP.thr3-tRNA + 52 EF-Tu.GTP.thrU-tRNA + 104 EF-Tu.GTP.trpT-tRNA + 78 EF-Tu.GTP.tyr1-tRNA + 494 EF-Tu.GTP.val1-tRNA + 52 EF-Tu.GTP.val2-tRNA + 104 EF-Tu.GTP.val3-tRNA + 58890 mg2 + rib_ini_b3706_26 -> rib_70_elo1_b3706_26_cplx. tl_elo_b3706_26_rib1, no gene assigned.
- 11752 H2O + rib_70_elo1_b3706_26_cplx -> 11752 EF-G.GDP + 11752 EF-Tu.GDP + 780 ala1_tRNA + 624 ala2_tRNA + 728 arg1_tRNA + 26 argW_tRNA + 78 argX_tRNA + 338 asn1_tRNA + 858 asp1_tRNA + 26 cysT_tRNA + 26 fmet_tRNA + 364 gln1_tRNA + 104 gln2_tRNA + 936 glu1_tRNA + 728 gly1_tRNA + 182 glyT_tRNA + 156 glyU_tRNA + 23504 H+ + 260 hisR_tRNA + 858 ile1_tRNA + 728 leu1_tRNA + 130 leu2_tRNA + 338 leuU_tRNA + 104 leuW_tRNA + 130 leuZ_tRNA + 338 lys1_tRNA + 156 met1_tRNA + 58890 mg2 + 416 phe1_tRNA + 23504 Phosphate + 234 pro1_tRNA + 130 pro2_tRNA + 52 proL_tRNA + 26 proM_tRNA + rib_70_elo2_b3706_26_cplx + 130 ser1_tRNA + 156 ser3_tRNA + 26 serT_tRNA + 260 serV_tRNA + 286 thr1_tRNA + 104 thr2_tRNA + 78 thr3_tRNA + 52 thrU_tRNA + 104 trpT_tRNA + 78 tyr1_tRNA + 494 val1_tRNA + 52 val2_tRNA + 104 val3_tRNA. tl_elo_b3706_26_rib2, no gene assigned.
- 23 EF-G.GTP + EF-Tu.GTP.arg1-tRNA + 3 EF-Tu.GTP.asn1-tRNA + 2 EF-Tu.GTP.asp1-tRNA + EF-Tu.GTP.cysT-tRNA + 2 EF-Tu.GTP.hisR-tRNA + 3 EF-Tu.GTP.ile1-tRNA + EF-Tu.GTP.ile2-tRNA + EF-Tu.GTP.leuZ-tRNA + 2 EF-Tu.GTP.lys1-tRNA + EF-Tu.GTP.phe1-tRNA + EF-Tu.GTP.pro2-tRNA + EF-Tu.GTP.serT-tRNA + EF-Tu.GTP.thr1-tRNA + EF-Tu.GTP.trpT-tRNA + EF-Tu.GTP.val1-tRNA + EF-Tu.GTP.val2-tRNA + 115 mg2 + rib_ini_b3707_1 -> rib_70_elo1_b3707_1_cplx. tl_elo_b3707_1_rib1, no gene assigned.
- 22 H2O + rib_70_elo1_b3707_1_cplx -> 22 EF-G.GDP + 22 EF-Tu.GDP + arg1_tRNA + 3 asn1_tRNA + 2 asp1_tRNA + cysT_tRNA + fmet_tRNA + 44 H+ + 2 hisR_tRNA + 3 ile1_tRNA + ile2_tRNA + leuZ_tRNA + 2 lys1_tRNA + 115 mg2 + phe1_tRNA + 44 Phosphate + rib_70_elo2_b3707_1_cplx + serT_tRNA + thr1_tRNA + trpT_tRNA + val1_tRNA + val2_tRNA. tl_elo_b3707_1_rib2, no gene assigned.
- 6110 EF-G.GTP + 442 EF-Tu.GTP.ala1-tRNA + 130 EF-Tu.GTP.ala2-tRNA + 299 EF-Tu.GTP.arg1-tRNA + 13 EF-Tu.GTP.argU-tRNA + 195 EF-Tu.GTP.asn1-tRNA + 325 EF-Tu.GTP.asp1-tRNA + 91 EF-Tu.GTP.cysT-tRNA + 208 EF-Tu.GTP.gln1-tRNA + 52 EF-Tu.GTP.gln2-tRNA + 442 EF-Tu.GTP.glu1-tRNA + 442 EF-Tu.GTP.gly1-tRNA + 26 EF-Tu.GTP.glyT-tRNA + 13 EF-Tu.GTP.glyU-tRNA + 104 EF-Tu.GTP.hisR-tRNA + 377 EF-Tu.GTP.ile1-tRNA + 286 EF-Tu.GTP.leu1-tRNA + 26 EF-Tu.GTP.leu2-tRNA + 65 EF-Tu.GTP.leuU-tRNA + 91 EF-Tu.GTP.leuZ-tRNA + 377 EF-Tu.GTP.lys1-tRNA + 195 EF-Tu.GTP.met1-tRNA + 299 EF-Tu.GTP.phe1-tRNA + 221 EF-Tu.GTP.pro1-tRNA + 13 EF-Tu.GTP.pro2-tRNA + 26 EF-Tu.GTP.proM-tRNA + 39 EF-Tu.GTP.ser1-tRNA + 39 EF-Tu.GTP.ser2-tRNA + 26 EF-Tu.GTP.serT-tRNA + 143 EF-Tu.GTP.serV-tRNA + 221 EF-Tu.GTP.thr1-tRNA + 39 EF-Tu.GTP.thr2-tRNA + 52 EF-Tu.GTP.thr3-tRNA + 39 EF-Tu.GTP.thrU-tRNA + 26 EF-Tu.GTP.trpT-tRNA + 325 EF-Tu.GTP.tyr1-tRNA + 247 EF-Tu.GTP.val1-tRNA + 52 EF-Tu.GTP.val2-tRNA + 104 EF-Tu.GTP.val3-tRNA + 30550 mg2 + rib_ini_b3708_13 -> rib_70_elo1_b3708_13_cplx. tl_elo_b3708_13_rib1, no gene assigned.
- 6097 H2O + rib_70_elo1_b3708_13_cplx -> 6097 EF-G.GDP + 6097 EF-Tu.GDP + 442 ala1_tRNA + 130 ala2_tRNA + 299 arg1_tRNA + 13 argU_tRNA + 195 asn1_tRNA + 325 asp1_tRNA + 91 cysT_tRNA + 13 fmet_tRNA + 208 gln1_tRNA + 52 gln2_tRNA + 442 glu1_tRNA + 442 gly1_tRNA + 26 glyT_tRNA + 13 glyU_tRNA + 12194 H+ + 104 hisR_tRNA + 377 ile1_tRNA + 286 leu1_tRNA + 26 leu2_tRNA + 65 leuU_tRNA + 91 leuZ_tRNA + 377 lys1_tRNA + 195 met1_tRNA + 30550 mg2 + 299 phe1_tRNA + 12194 Phosphate + 221 pro1_tRNA + 13 pro2_tRNA + 26 proM_tRNA + rib_70_elo2_b3708_13_cplx + 39 ser1_tRNA + 39 ser2_tRNA + 26 serT_tRNA + 143 serV_tRNA + 221 thr1_tRNA + 39 thr2_tRNA + 52 thr3_tRNA + 39 thrU_tRNA + 26 trpT_tRNA + 325 tyr1_tRNA + 247 val1_tRNA + 52 val2_tRNA + 91 val3_tRNA. tl_elo_b3708_13_rib2, no gene assigned.
- 470 EF-G.GTP + 34 EF-Tu.GTP.ala1-tRNA + 10 EF-Tu.GTP.ala2-tRNA + 23 EF-Tu.GTP.arg1-tRNA + EF-Tu.GTP.argU-tRNA + 15 EF-Tu.GTP.asn1-tRNA + 25 EF-Tu.GTP.asp1-tRNA + 7 EF-Tu.GTP.cysT-tRNA + 16 EF-Tu.GTP.gln1-tRNA + 4 EF-Tu.GTP.gln2-tRNA + 34 EF-Tu.GTP.glu1-tRNA + 34 EF-Tu.GTP.gly1-tRNA + 2 EF-Tu.GTP.glyT-tRNA + EF-Tu.GTP.glyU-tRNA + 8 EF-Tu.GTP.hisR-tRNA + 29 EF-Tu.GTP.ile1-tRNA + 22 EF-Tu.GTP.leu1-tRNA + 2 EF-Tu.GTP.leu2-tRNA + 5 EF-Tu.GTP.leuU-tRNA + 7 EF-Tu.GTP.leuZ-tRNA + 29 EF-Tu.GTP.lys1-tRNA + 15 EF-Tu.GTP.met1-tRNA + 23 EF-Tu.GTP.phe1-tRNA + 17 EF-Tu.GTP.pro1-tRNA + EF-Tu.GTP.pro2-tRNA + 2 EF-Tu.GTP.proM-tRNA + 3 EF-Tu.GTP.ser1-tRNA + 3 EF-Tu.GTP.ser2-tRNA + 2 EF-Tu.GTP.serT-tRNA + 11 EF-Tu.GTP.serV-tRNA + 17 EF-Tu.GTP.thr1-tRNA + 3 EF-Tu.GTP.thr2-tRNA + 4 EF-Tu.GTP.thr3-tRNA + 3 EF-Tu.GTP.thrU-tRNA + 2 EF-Tu.GTP.trpT-tRNA + 25 EF-Tu.GTP.tyr1-tRNA + 19 EF-Tu.GTP.val1-tRNA + 4 EF-Tu.GTP.val2-tRNA + 8 EF-Tu.GTP.val3-tRNA + 2350 mg2 + rib_ini_b3708_1 -> rib_70_elo1_b3708_1_cplx. tl_elo_b3708_1_rib1, no gene assigned.
- 469 H2O + rib_70_elo1_b3708_1_cplx -> 469 EF-G.GDP + 469 EF-Tu.GDP + 34 ala1_tRNA + 10 ala2_tRNA + 23 arg1_tRNA + argU_tRNA + 15 asn1_tRNA + 25 asp1_tRNA + 7 cysT_tRNA + fmet_tRNA + 16 gln1_tRNA + 4 gln2_tRNA + 34 glu1_tRNA + 34 gly1_tRNA + 2 glyT_tRNA + glyU_tRNA + 938 H+ + 8 hisR_tRNA + 29 ile1_tRNA + 22 leu1_tRNA + 2 leu2_tRNA + 5 leuU_tRNA + 7 leuZ_tRNA + 29 lys1_tRNA + 15 met1_tRNA + 2350 mg2 + 23 phe1_tRNA + 938 Phosphate + 17 pro1_tRNA + pro2_tRNA + 2 proM_tRNA + rib_70_elo2_b3708_1_cplx + 3 ser1_tRNA + 3 ser2_tRNA + 2 serT_tRNA + 11 serV_tRNA + 17 thr1_tRNA + 3 thr2_tRNA + 4 thr3_tRNA + 3 thrU_tRNA + 2 trpT_tRNA + 25 tyr1_tRNA + 19 val1_tRNA + 4 val2_tRNA + 7 val3_tRNA. tl_elo_b3708_1_rib2, no gene assigned.
- 12690 EF-G.GTP + 918 EF-Tu.GTP.ala1-tRNA + 270 EF-Tu.GTP.ala2-tRNA + 621 EF-Tu.GTP.arg1-tRNA + 27 EF-Tu.GTP.argU-tRNA + 405 EF-Tu.GTP.asn1-tRNA + 675 EF-Tu.GTP.asp1-tRNA + 189 EF-Tu.GTP.cysT-tRNA + 432 EF-Tu.GTP.gln1-tRNA + 108 EF-Tu.GTP.gln2-tRNA + 918 EF-Tu.GTP.glu1-tRNA + 918 EF-Tu.GTP.gly1-tRNA + 54 EF-Tu.GTP.glyT-tRNA + 27 EF-Tu.GTP.glyU-tRNA + 216 EF-Tu.GTP.hisR-tRNA + 783 EF-Tu.GTP.ile1-tRNA + 594 EF-Tu.GTP.leu1-tRNA + 54 EF-Tu.GTP.leu2-tRNA + 135 EF-Tu.GTP.leuU-tRNA + 189 EF-Tu.GTP.leuZ-tRNA + 783 EF-Tu.GTP.lys1-tRNA + 405 EF-Tu.GTP.met1-tRNA + 621 EF-Tu.GTP.phe1-tRNA + 459 EF-Tu.GTP.pro1-tRNA + 27 EF-Tu.GTP.pro2-tRNA + 54 EF-Tu.GTP.proM-tRNA + 81 EF-Tu.GTP.ser1-tRNA + 81 EF-Tu.GTP.ser2-tRNA + 54 EF-Tu.GTP.serT-tRNA + 297 EF-Tu.GTP.serV-tRNA + 459 EF-Tu.GTP.thr1-tRNA + 81 EF-Tu.GTP.thr2-tRNA + 108 EF-Tu.GTP.thr3-tRNA + 81 EF-Tu.GTP.thrU-tRNA + 54 EF-Tu.GTP.trpT-tRNA + 675 EF-Tu.GTP.tyr1-tRNA + 513 EF-Tu.GTP.val1-tRNA + 108 EF-Tu.GTP.val2-tRNA + 216 EF-Tu.GTP.val3-tRNA + 63450 mg2 + rib_ini_b3708_27 -> rib_70_elo1_b3708_27_cplx. tl_elo_b3708_27_rib1, no gene assigned.
- 12663 H2O + rib_70_elo1_b3708_27_cplx -> 12663 EF-G.GDP + 12663 EF-Tu.GDP + 918 ala1_tRNA + 270 ala2_tRNA + 621 arg1_tRNA + 27 argU_tRNA + 405 asn1_tRNA + 675 asp1_tRNA + 189 cysT_tRNA + 27 fmet_tRNA + 432 gln1_tRNA + 108 gln2_tRNA + 918 glu1_tRNA + 918 gly1_tRNA + 54 glyT_tRNA + 27 glyU_tRNA + 25326 H+ + 216 hisR_tRNA + 783 ile1_tRNA + 594 leu1_tRNA + 54 leu2_tRNA + 135 leuU_tRNA + 189 leuZ_tRNA + 783 lys1_tRNA + 405 met1_tRNA + 63450 mg2 + 621 phe1_tRNA + 25326 Phosphate + 459 pro1_tRNA + 27 pro2_tRNA + 54 proM_tRNA + rib_70_elo2_b3708_27_cplx + 81 ser1_tRNA + 81 ser2_tRNA + 54 serT_tRNA + 297 serV_tRNA + 459 thr1_tRNA + 81 thr2_tRNA + 108 thr3_tRNA + 81 thrU_tRNA + 54 trpT_tRNA + 675 tyr1_tRNA + 513 val1_tRNA + 108 val2_tRNA + 189 val3_tRNA. tl_elo_b3708_27_rib2, no gene assigned.
- 4968 EF-G.GTP + 252 EF-Tu.GTP.ala1-tRNA + 168 EF-Tu.GTP.ala2-tRNA + 84 EF-Tu.GTP.arg1-tRNA + 216 EF-Tu.GTP.asn1-tRNA + 120 EF-Tu.GTP.asp1-tRNA + 84 EF-Tu.GTP.cysT-tRNA + 36 EF-Tu.GTP.gln1-tRNA + 12 EF-Tu.GTP.gln2-tRNA + 60 EF-Tu.GTP.glu1-tRNA + 348 EF-Tu.GTP.gly1-tRNA + 36 EF-Tu.GTP.glyT-tRNA + 96 EF-Tu.GTP.glyU-tRNA + 72 EF-Tu.GTP.hisR-tRNA + 528 EF-Tu.GTP.ile1-tRNA + 36 EF-Tu.GTP.ile2-tRNA + 204 EF-Tu.GTP.leu1-tRNA + 108 EF-Tu.GTP.leu2-tRNA + 144 EF-Tu.GTP.leuU-tRNA + 144 EF-Tu.GTP.leuZ-tRNA + 204 EF-Tu.GTP.lys1-tRNA + 84 EF-Tu.GTP.met1-tRNA + 468 EF-Tu.GTP.phe1-tRNA + 60 EF-Tu.GTP.pro1-tRNA + 36 EF-Tu.GTP.pro2-tRNA + 48 EF-Tu.GTP.proL-tRNA + 24 EF-Tu.GTP.proM-tRNA + 84 EF-Tu.GTP.ser1-tRNA + 60 EF-Tu.GTP.ser2-tRNA + 60 EF-Tu.GTP.ser3-tRNA + 60 EF-Tu.GTP.serT-tRNA + 132 EF-Tu.GTP.serV-tRNA + 144 EF-Tu.GTP.thr1-tRNA + 36 EF-Tu.GTP.thr2-tRNA + 48 EF-Tu.GTP.thr3-tRNA + 24 EF-Tu.GTP.thrU-tRNA + 120 EF-Tu.GTP.trpT-tRNA + 168 EF-Tu.GTP.tyr1-tRNA + 168 EF-Tu.GTP.val1-tRNA + 96 EF-Tu.GTP.val2-tRNA + 96 EF-Tu.GTP.val3-tRNA + 24840 mg2 + rib_ini_b3709_12 -> rib_70_elo1_b3709_12_cplx. tl_elo_b3709_12_rib1, no gene assigned.
- 4956 H2O + rib_70_elo1_b3709_12_cplx -> 4956 EF-G.GDP + 4956 EF-Tu.GDP + 252 ala1_tRNA + 168 ala2_tRNA + 84 arg1_tRNA + 216 asn1_tRNA + 120 asp1_tRNA + 84 cysT_tRNA + 12 fmet_tRNA + 36 gln1_tRNA + 12 gln2_tRNA + 60 glu1_tRNA + 336 gly1_tRNA + 36 glyT_tRNA + 96 glyU_tRNA + 9912 H+ + 72 hisR_tRNA + 528 ile1_tRNA + 36 ile2_tRNA + 204 leu1_tRNA + 108 leu2_tRNA + 144 leuU_tRNA + 144 leuZ_tRNA + 204 lys1_tRNA + 84 met1_tRNA + 24840 mg2 + 468 phe1_tRNA + 9912 Phosphate + 60 pro1_tRNA + 36 pro2_tRNA + 48 proL_tRNA + 24 proM_tRNA + rib_70_elo2_b3709_12_cplx + 84 ser1_tRNA + 60 ser2_tRNA + 60 ser3_tRNA + 60 serT_tRNA + 132 serV_tRNA + 144 thr1_tRNA + 36 thr2_tRNA + 48 thr3_tRNA + 24 thrU_tRNA + 120 trpT_tRNA + 168 tyr1_tRNA + 168 val1_tRNA + 96 val2_tRNA + 96 val3_tRNA. tl_elo_b3709_12_rib2, no gene assigned.